pyrimidine deoxyribonucleosides degradation in an organism or community that the file does not name
Subsystem of Fischerella-sp-NIES-3754 (paromita98/RECONSTRUCTION-OF-GENOME-SCALE-METABOLIC-MODEL), a genome-scale metabolic model of an organism or community that the file does not name. It holds 6 reactions and 1 gene.

1. Cytidine aminohydrolase (rxn01368_c0), EC 3.5.4.5, 3.5.4.14
   H2O + H+ + Cytidine -> NH3 + Uridine  (cytosol)

2. Deoxyguanosine:orthophosphate ribosyltransferase (rxn01446_c0), EC 2.4.2.1
   Phosphate + Deoxyguanosine <-> Guanine + deoxyribose-1-phosphate  (cytosol)
   Genes: NZ_AP017305_1_4699021_4699803

3. deoxyuridine:orthophosphate 2-deoxy-D-ribosyltransferase (rxn01799_c0), EC 2.4.2.1
   Phosphate + Deoxyuridine <-> Uracil + deoxyribose-1-phosphate  (cytosol)
   Genes: NZ_AP017305_1_4699021_4699803

4. Deoxyinosine:orthophosphate ribosyltransferase (rxn01985_c0), EC 2.4.2.1
   Phosphate + Deoxyinosine <-> HYXN + deoxyribose-1-phosphate  (cytosol)
   Genes: NZ_AP017305_1_4699021_4699803

5. Deoxycytidine aminohydrolase (rxn01800_c0), EC 3.5.4.5, 3.5.4.14
   H2O + H+ + Deoxycytidine -> NH3 + Deoxyuridine  (cytosol)

6. 5'-deoxy-5-fluorocytidine aminohydrolase (rxn11749_c0), EC 3.5.4.5, 3.5.4.14
   H2O + H+ + 5'-Deoxy-5-fluorocytidine -> NH3 + Doxifluridine  (cytosol)